Pathway: Vitamin B6 metabolism - Agathobacter rectalis DSM 17629
KEGG pathway ert00750
Organism: Agathobacter rectalis DSM 17629 (Prokaryotes > Bacteria > Clostridia > Agathobacter)
Projected from a reference pathway through KEGG orthologs, so not all of it need apply to this organism.
Class: Metabolism > Metabolism of cofactors and vitamins

[Reactions]
- D-Ribose 5-phosphate + D-Glyceraldehyde 3-phosphate + L-Glutamine => Pyridoxal phosphate. D-Ribose 5-phosphate + D-Glyceraldehyde 3-phosphate + L-Glutamine <=> Pyridoxal phosphate + L-Glutamate + 3 H2O + Orthophosphate (R10089, EC 4.3.3.6). Catalysed by pyridoxal 5'-phosphate synthase pdxS subunit: EUR_08260; pyridoxal 5'-phosphate synthase pdxT subunit: EUR_08250.
- O-Phospho-4-hydroxy-L-threonine => 4-Hydroxy-L-threonine. O-Phospho-4-hydroxy-L-threonine + H2O <=> 4-Hydroxy-L-threonine + Orthophosphate (R05086, EC 4.2.3.1). Catalysed by threonine synthase: EUR_16510.
- Pyridoxal => Pyridoxal phosphate. ATP + Pyridoxal <=> ADP + Pyridoxal phosphate (R00174, EC 2.7.1.35). Catalysed by pyridoxine kinase: EUR_32100.
- Pyridoxine => Pyridoxine phosphate. ATP + Pyridoxine <=> ADP + Pyridoxine phosphate (R01909, EC 2.7.1.35). Catalysed by pyridoxine kinase: EUR_32100.
- Pyridoxamine => Pyridoxamine phosphate. ATP + Pyridoxamine <=> ADP + Pyridoxamine phosphate (R02493, EC 2.7.1.35). Catalysed by pyridoxine kinase: EUR_32100.

[Modules complete in this genome]
- Pyridoxal phosphate biosynthesis, R5P + glyceraldehyde-3P + glutamine => pyridoxal-P (M00916)
